A KEGG organism pathway
Organism: Prochlorococcus marinus MIT 9211 (Prokaryotes > Bacteria > Cyanobacteriota > Prochlorococcus)
Derived from the reference map by orthology, which does not show that the pathway is active here.

Reaction sequence 1:
Step 1: Glycerone phosphate <=> D-Glyceraldehyde 3-phosphate. D-Glyceraldehyde 3-phosphate <=> Glycerone phosphate (R01015, EC 5.3.1.1). Catalysed by triosephosphate isomerase (TIM): tpi (P9211_09381).
Step 2: D-Glyceraldehyde 3-phosphate <=> 3-Phospho-D-glyceroyl phosphate. D-Glyceraldehyde 3-phosphate + Orthophosphate + NAD+ <=> 3-Phospho-D-glyceroyl phosphate + NADH + H+ (R01061, EC 1.2.1.12, 1.2.1.59). Catalysed by glyceraldehyde 3-phosphate dehydrogenase (phosphorylating): P9211_12861; glyceraldehyde-3-phosphate dehydrogenase (NAD(P)+) (phosphorylating): gap2 (P9211_00231). Alternatively: D-Glyceraldehyde 3-phosphate + Orthophosphate + NADP+ <=> 3-Phospho-D-glyceroyl phosphate + NADPH + H+ (R01063, EC 1.2.1.59). Catalysed by glyceraldehyde-3-phosphate dehydrogenase (NAD(P)+) (phosphorylating): gap2.
Step 3: 3-Phospho-D-glyceroyl phosphate <=> 3-Phospho-D-glycerate. ATP + 3-Phospho-D-glycerate <=> ADP + 3-Phospho-D-glyceroyl phosphate (R01512, EC 2.7.2.3). Catalysed by phosphoglycerate kinase: pgk (P9211_02131).
Step 4: 3-Phospho-D-glycerate <=> 2-Phospho-D-glycerate. 2-Phospho-D-glycerate <=> 3-Phospho-D-glycerate (R01518, EC 5.4.2.12). Catalysed by 2,3-bisphosphoglycerate-independent phosphoglycerate mutase: gpmI (P9211_15521).
Step 5: 2-Phospho-D-glycerate <=> Phosphoenolpyruvate. 2-Phospho-D-glycerate <=> Phosphoenolpyruvate + H2O (R00658, EC 4.2.1.11). Catalysed by enolase 1/2/3: eno (P9211_02271).
Step 6: Phosphoenolpyruvate => Pyruvate. ATP + Pyruvate <=> ADP + Phosphoenolpyruvate (R00200, EC 2.7.1.40). Catalysed by pyruvate kinase: pykF (P9211_08471).

Reaction sequence 2:
Step 1: Pyruvate + Thiamin diphosphate => 2-(alpha-Hydroxyethyl)thiamine diphosphate. Pyruvate + Thiamin diphosphate <=> 2-(alpha-Hydroxyethyl)thiamine diphosphate + CO2 (R00014, EC 1.2.4.1). Catalysed by pyruvate dehydrogenase E1 component subunit alpha: acoA (P9211_13351); pyruvate dehydrogenase E1 component subunit beta: pdhB (P9211_07151).
Step 2: 2-(alpha-Hydroxyethyl)thiamine diphosphate + Enzyme N6-(lipoyl)lysine <=> [Dihydrolipoyllysine-residue acetyltransferase] S-acetyldihydrolipoyllysine + Thiamin diphosphate (R03270, EC 1.2.4.1). Catalysed by pyruvate dehydrogenase E1 component subunit alpha: acoA; pyruvate dehydrogenase E1 component subunit beta: pdhB.
Step 3: [Dihydrolipoyllysine-residue acetyltransferase] S-acetyldihydrolipoyllysine <=> Acetyl-CoA + Enzyme N6-(dihydrolipoyl)lysine. Acetyl-CoA + Enzyme N6-(dihydrolipoyl)lysine <=> CoA + [Dihydrolipoyllysine-residue acetyltransferase] S-acetyldihydrolipoyllysine (R02569, EC 2.3.1.12). Catalysed by pyruvate dehydrogenase E2 component (dihydrolipoyllysine-residue acetyltransferase): odhB (P9211_04031).
* Alternative to steps 1-3: Pyruvate => Acetyl-CoA. Pyruvate + CoA + NAD+ <=> Acetyl-CoA + CO2 + NADH + H+ (R00209, EC 1.2.1.104). Catalysed by pyruvate dehydrogenase E1 component subunit alpha: acoA; pyruvate dehydrogenase E1 component subunit beta: pdhB; dihydrolipoyl dehydrogenase: lpd (P9211_13451); pyruvate dehydrogenase E2 component (dihydrolipoyllysine-residue acetyltransferase): odhB.
Step 4: Enzyme N6-(dihydrolipoyl)lysine <=> Enzyme N6-(lipoyl)lysine. Enzyme N6-(dihydrolipoyl)lysine + NAD+ <=> Enzyme N6-(lipoyl)lysine + NADH + H+ (R07618, EC 1.8.1.4). Catalysed by dihydrolipoyl dehydrogenase: lpd.

Reaction sequence 3 (genes listed for only part of it):
Step 1: alpha-D-Glucose => alpha-D-Glucose 6-phosphate. ATP + alpha-D-Glucose <=> ADP + alpha-D-Glucose 6-phosphate (R01786, EC 2.7.1.2). Catalysed by glucokinase: glk (P9211_10541), P9211_10611.
Step 2: alpha-D-Glucose 6-phosphate <=> D-Fructose 6-phosphate (R13199, EC 5.3.1.9). Catalysed by glucose-6-phosphate isomerase: pgi (P9211_08741).
Step 3: D-Fructose 6-phosphate => D-Fructose 1,6-bisphosphate. Reaction R00756 or R05805. No gene is listed for this step.
Step 4: D-Fructose 1,6-bisphosphate <=> Glycerone phosphate + D-Glyceraldehyde 3-phosphate (R01068, EC 4.1.2.13). Catalysed by fructose-bisphosphate aldolase, class II: cbbA (P9211_09801).
Step 5: Glycerone phosphate <=> D-Glyceraldehyde 3-phosphate. Reaction R01015 (tpi), as in step 1 of reaction sequence 1.
Step 6: D-Glyceraldehyde 3-phosphate <=> 3-Phospho-D-glyceroyl phosphate. Reaction R01061 (P9211_12861, gap2), as in step 2 of reaction sequence 1. Alternatively: Reaction R01063 (gap2), as in step 2 of reaction sequence 1.
Step 7: 3-Phospho-D-glyceroyl phosphate <=> 3-Phospho-D-glycerate. Reaction R01512 (pgk), as in step 3 of reaction sequence 1.
Step 8: 3-Phospho-D-glycerate <=> 2-Phospho-D-glycerate. Reaction R01518 (gpmI), as in step 4 of reaction sequence 1.
Step 9: 2-Phospho-D-glycerate <=> Phosphoenolpyruvate. Reaction R00658 (eno), as in step 5 of reaction sequence 1.
Step 10: Phosphoenolpyruvate => Pyruvate. Reaction R00200 (pykF), as in step 6 of reaction sequence 1.

Further reactions:
* D-Fructose 1,6-bisphosphate => D-Fructose 6-phosphate. D-Fructose 1,6-bisphosphate + H2O <=> D-Fructose 6-phosphate + Orthophosphate (R00762, EC 3.1.3.11). Catalysed by fructose-1,6-bisphosphatase II / sedoheptulose-1,7-bisphosphatase: glpX (P9211_09951).
* beta-D-Glucose => beta-D-Glucose 6-phosphate. ATP + beta-D-Glucose <=> ADP + beta-D-Glucose 6-phosphate (R01600, EC 2.7.1.2). Catalysed by glucokinase: glk, P9211_10611.
* alpha-D-Glucose 6-phosphate <=> beta-D-Glucose 6-phosphate (R02739, EC 5.3.1.9). Catalysed by glucose-6-phosphate isomerase: pgi.
* alpha-D-Glucose 6-phosphate <=> beta-D-Fructose 6-phosphate (R02740, EC 5.3.1.9). Catalysed by glucose-6-phosphate isomerase: pgi.
* Acetate => Acetyl-CoA. ATP + Acetate + CoA <=> AMP + Diphosphate + Acetyl-CoA (R00235, EC 6.2.1.1). Catalysed by acetyl-CoA synthetase: acs (P9211_10301).
* Acetaldehyde <=> Acetate. Acetaldehyde + NAD+ + H2O <=> Acetate + NADH + H+ (R00710, EC 1.2.1.3). Catalysed by aldehyde dehydrogenase (NAD+): P9211_03681.
* D-Glucose 1-phosphate <=> alpha-D-Glucose 6-phosphate (R00959, EC 5.4.2.2). Catalysed by phosphoglucomutase: pgm (P9211_00861).

Name of this pathway: Glycolysis / Gluconeogenesis - Prochlorococcus marinus MIT 9211
KEGG pathway pmj00010
Class: Metabolism > Carbohydrate metabolism

Modules complete in this genome:
* Glycolysis, core module involving three-carbon compounds (M00002)
* Pyruvate oxidation, pyruvate => acetyl-CoA (M00307)
